Transport, periplasmatic in Escherichia coli DEC9A (part 4 of 6)
Subsystem of AGORA2 Escherichia coli DEC9A, a genome-scale metabolic model of Escherichia coli DEC9A, version 2.01. It holds 1150 reactions.

- ATP [cytosol] + Glycyl-L-aspartate [periplasm] + Water [cytosol] -> ADP [cytosol] + Glycyl-L-aspartate [cytosol] + proton [cytosol] + hydrogenphosphate [cytosol]. Glycyl-L-aspartate transport via ABC system, periplasmatic, no gene assigned.
- glycine betaine [extracellular space] <-> glycine betaine [periplasm]. glycine betaine diffusion extracellular to periplasm, no gene assigned.
- ATP [cytosol] + glycine betaine [periplasm] + Water [cytosol] -> ADP [cytosol] + glycine betaine [cytosol] + proton [cytosol] + hydrogenphosphate [cytosol]. Glycine betaine transport via ABC system, periplasmatic, no gene assigned.
- glycine betaine [periplasm] + proton [periplasm] <-> glycine betaine [cytosol] + proton [cytosol]. Glycine betaine transport via proton symport, reversible, periplasmatic, no gene assigned.
- Glycerol 3-phosphate [extracellular space] <-> Glycerol 3-phosphate [periplasm]. Glycerol 3-phosphate diffusion extracellular to periplasm, no gene assigned.
- ATP [cytosol] + Glycerol 3-phosphate [periplasm] + Water [cytosol] -> ADP [cytosol] + Glycerol 3-phosphate [cytosol] + proton [cytosol] + hydrogenphosphate [cytosol]. sn-Glycerol 3-phosphate transport via ABC system, periplasmatic (EC 3.6.3.20), no gene assigned.
- Glycerol 3-phosphate [periplasm] + proton [periplasm] -> Glycerol 3-phosphate [cytosol] + proton [cytosol]. glycerol-3-phosphate transport in via proton symport irreversible, periplasmatic, no gene assigned.
- glycolate [extracellular space] <-> glycolate [periplasm]. glycolate diffusion extracellular to periplasm, no gene assigned.
- glycolate [periplasm] + proton [periplasm] <-> glycolate [cytosol] + proton [cytosol]. glycolate transport via proton symport, reversible, periplasmatic, no gene assigned.
- Gly-Cys [extracellular space] <-> Gly-Cys [periplasm]. Gly-Cys diffusion extracellular to periplasm, no gene assigned.
- ATP [cytosol] + Gly-Cys [periplasm] + Water [cytosol] -> ADP [cytosol] + Gly-Cys [cytosol] + proton [cytosol] + hydrogenphosphate [cytosol]. Gly-Cys ABC transporter, periplasmatic, no gene assigned.
- Glycerol [extracellular space] <-> Glycerol [periplasm]. Glycerol diffusion extracellular to periplasm, no gene assigned.
- Glycerol [cytosol] <-> Glycerol [periplasm]. Glycerol Transport via Channel, periplasmatic, no gene assigned.
- Glycyl-L-glutamine [extracellular space] <-> Glycyl-L-glutamine [periplasm]. Glycyl-L-glutamine diffusion extracellular to periplasm, no gene assigned.
- ATP [cytosol] + Glycyl-L-glutamine [periplasm] + Water [cytosol] -> ADP [cytosol] + Glycyl-L-glutamine [cytosol] + proton [cytosol] + hydrogenphosphate [cytosol]. Glycyl-L-glutamine transport via ABC system, periplasmatic, no gene assigned.
- Glycyl-L-glutamate [extracellular space] <-> Glycyl-L-glutamate [periplasm]. Glycyl-L-glutamate diffusion extracellular to periplasm, no gene assigned.
- ATP [cytosol] + Glycyl-L-glutamate [periplasm] + Water [cytosol] -> ADP [cytosol] + Glycyl-L-glutamate [cytosol] + proton [cytosol] + hydrogenphosphate [cytosol]. Glycyl-L-glutamate transport via ABC system, periplasmatic, no gene assigned.
- Glycylleucine [extracellular space] <-> Glycylleucine [periplasm]. Glycylleucine diffusion extracellular to periplasm, no gene assigned.
- Glycylleucine [periplasm] + proton [periplasm] -> Glycylleucine [cytosol] + proton [cytosol]. Transport of Glycylleucine by the Apical Pept1 Amino Acid Transporters, periplasmatic, no gene assigned.
- Glycyl-L-methionine [extracellular space] <-> Glycyl-L-methionine [periplasm]. Glycyl-L-methionine diffusion extracellular to periplasm, no gene assigned.
- ATP [cytosol] + Glycyl-L-methionine [periplasm] + Water [cytosol] -> ADP [cytosol] + Glycyl-L-methionine [cytosol] + proton [cytosol] + hydrogenphosphate [cytosol]. Glycyl-L-methionine transport via ABC system, periplasmatic, no gene assigned.
- Glycylphenylalanine [extracellular space] <-> Glycylphenylalanine [periplasm]. Glycylphenylalanine diffusion extracellular to periplasm, no gene assigned.
- ATP [cytosol] + Glycylphenylalanine [periplasm] + Water [cytosol] -> ADP [cytosol] + Glycylphenylalanine [cytosol] + proton [cytosol] + hydrogenphosphate [cytosol]. Glycyl-L-phenylalanine transport via ABC system, periplasmatic, no gene assigned.
- Glycylproline [extracellular space] <-> Glycylproline [periplasm]. Glycylproline diffusion extracellular to periplasm, no gene assigned.
- ATP [cytosol] + Glycylproline [periplasm] + Water [cytosol] -> ADP [cytosol] + Glycylproline [cytosol] + proton [cytosol] + hydrogenphosphate [cytosol]. Glycyl-L-proline transport via ABC system, periplasmatic, no gene assigned.
- Glycyl-L-tyrosine [extracellular space] <-> Glycyl-L-tyrosine [periplasm]. Glycyl-L-tyrosine diffusion extracellular to periplasm, no gene assigned.
- ATP [cytosol] + Glycyl-L-tyrosine [periplasm] + Water [cytosol] -> ADP [cytosol] + Glycyl-L-tyrosine [cytosol] + proton [cytosol] + hydrogenphosphate [cytosol]. Glycyl-L-tyrosine transport via ABC system, periplasmatic, no gene assigned.
- Glycine [extracellular space] <-> Glycine [periplasm]. Glycine diffusion extracellular to periplasm, no gene assigned.
- Glycine [periplasm] + proton [periplasm] <-> Glycine [cytosol] + proton [cytosol]. Glycine Reversible Transport via Proton Symport, periplasmatic, no gene assigned.
- Gemfibrozil 1-O-Beta-Glucuronide [extracellular space] <-> Gemfibrozil 1-O-Beta-Glucuronide [periplasm]. Gemfibrozil 1-O-Beta-Glucuronide diffusion extracellular to periplasm, no gene assigned.
- Gemfibrozil 1-O-Beta-Glucuronide [periplasm] + proton [periplasm] -> Gemfibrozil 1-O-Beta-Glucuronide [cytosol] + proton [cytosol]. Glucuronate transport in via proton symport Gemfibrozil 1-O-Beta-Glucuronide, periplasmatic, no gene assigned.
- M3 Glucuronide [extracellular space] <-> M3 Glucuronide [periplasm]. M3 Glucuronide diffusion extracellular to periplasm, no gene assigned.
- M3 Glucuronide [periplasm] + proton [periplasm] -> M3 Glucuronide [cytosol] + proton [cytosol]. Glucuronate transport in via proton symport M3 Glucuronide, periplasmatic, no gene assigned.
- Gemfibrozil M3 (Benzoic Acid Metabolite) [cytosol] -> Gemfibrozil M3 (Benzoic Acid Metabolite) [periplasm]. beta-glucuronidase reaction product export Gemfibrozil M3 (Benzoic Acid Metabolite), periplasmatic, no gene assigned.
- Gemfibrozil M3 (Benzoic Acid Metabolite) [extracellular space] <-> Gemfibrozil M3 (Benzoic Acid Metabolite) [periplasm]. Gemfibrozil M3 (Benzoic Acid Metabolite) diffusion extracellular to periplasm, no gene assigned.
- M2 Glucuronide [extracellular space] <-> M2 Glucuronide [periplasm]. M2 Glucuronide diffusion extracellular to periplasm, no gene assigned.
- M2 Glucuronide [periplasm] + proton [periplasm] -> M2 Glucuronide [cytosol] + proton [cytosol]. Glucuronate transport in via proton symport M2 Glucuronide, periplasmatic, no gene assigned.
- Gemfibrozil M2 (Benzyl Alcohol Metabolite) [cytosol] -> Gemfibrozil M2 (Benzyl Alcohol Metabolite) [periplasm]. beta-glucuronidase reaction product export Gemfibrozil M2 (Benzyl Alcohol Metabolite), periplasmatic, no gene assigned.
- Gemfibrozil M2 (Benzyl Alcohol Metabolite) [extracellular space] <-> Gemfibrozil M2 (Benzyl Alcohol Metabolite) [periplasm]. Gemfibrozil M2 (Benzyl Alcohol Metabolite) diffusion extracellular to periplasm, no gene assigned.
- M1 Glucuronide [extracellular space] <-> M1 Glucuronide [periplasm]. M1 Glucuronide diffusion extracellular to periplasm, no gene assigned.
- M1 Glucuronide [periplasm] + proton [periplasm] -> M1 Glucuronide [cytosol] + proton [cytosol]. Glucuronate transport in via proton symport M1 Glucuronide, periplasmatic, no gene assigned.
- Gemfibrozil M1 (4-Ring Hydroxylated Metabolite) [cytosol] -> Gemfibrozil M1 (4-Ring Hydroxylated Metabolite) [periplasm]. beta-glucuronidase reaction product export Gemfibrozil M1 (4-Ring Hydroxylated Metabolite), periplasmatic, no gene assigned.
- Gemfibrozil M1 (4-Ring Hydroxylated Metabolite) [extracellular space] <-> Gemfibrozil M1 (4-Ring Hydroxylated Metabolite) [periplasm]. Gemfibrozil M1 (4-Ring Hydroxylated Metabolite) diffusion extracellular to periplasm, no gene assigned.
- Gemfibrozil [cytosol] -> Gemfibrozil [periplasm]. beta-glucuronidase reaction product export Gemfibrozil, periplasmatic, no gene assigned.
- Gemfibrozil [extracellular space] <-> Gemfibrozil [periplasm]. Gemfibrozil diffusion extracellular to periplasm, no gene assigned.
- Guanosine [extracellular space] <-> Guanosine [periplasm]. Guanosine diffusion extracellular to periplasm, no gene assigned.
- Guanosine [periplasm] + proton [periplasm] <-> Guanosine [cytosol] + proton [cytosol]. Guanosine Transport in via Proton Symport Reversible, periplasmatic, no gene assigned.
- glucuronide-thiomethyl-acetaminophen conjugate [extracellular space] <-> glucuronide-thiomethyl-acetaminophen conjugate [periplasm]. glucuronide-thiomethyl-acetaminophen conjugate diffusion extracellular to periplasm, no gene assigned.
- glucuronide-thiomethyl-acetaminophen conjugate [periplasm] + proton [periplasm] -> glucuronide-thiomethyl-acetaminophen conjugate [cytosol] + proton [cytosol]. Glucuronate transport in via proton symport glucuronide-thiomethyl-acetaminophen conjugate, periplasmatic, no gene assigned.
- Water [extracellular space] <-> Water [periplasm]. Water diffusion extracellular to periplasm, no gene assigned.
- Water [periplasm] <-> Water [cytosol]. H2O Transport via Diffusion, periplasmatic, no gene assigned.
- Hydrogen [cytosol] <-> Hydrogen [periplasm]. hydrogen transport, periplasmatic, no gene assigned.
- Hydrogen [extracellular space] <-> Hydrogen [periplasm]. Hydrogen diffusion extracellular to periplasm, no gene assigned.
- Hexadecanoate (n-C16:0) [extracellular space] <-> Hexadecanoate (n-C16:0) [periplasm]. Hexadecanoate (n-C16:0) diffusion extracellular to periplasm, no gene assigned.
- proton [periplasm] + Hexadecanoate (n-C16:0) [periplasm] -> proton [cytosol] + Hexadecanoate (n-C16:0) [cytosol]. Hexadecanoate transport via proton symport, periplasmatic, no gene assigned.
- hexanesulfonate [extracellular space] <-> hexanesulfonate [periplasm]. hexanesulfonate diffusion extracellular to periplasm, no gene assigned.
- ATP [cytosol] + Water [cytosol] + hexanesulfonate [periplasm] -> ADP [cytosol] + proton [cytosol] + hexanesulfonate [cytosol] + hydrogenphosphate [cytosol]. hexanesulfonate transport via ABC system, periplasmatic, no gene assigned.
- ATP [cytosol] + Water [cytosol] + Hg2+ [cytosol] -> ADP [cytosol] + proton [cytosol] + Hg2+ [periplasm] + hydrogenphosphate [cytosol]. Mercury (Hg+2) ABC transporter, periplasmatic, no gene assigned.
- Hg2+ [extracellular space] <-> Hg2+ [periplasm]. Hg2+ diffusion extracellular to periplasm, no gene assigned.
- L-histidine [extracellular space] <-> L-histidine [periplasm]. L-histidine diffusion extracellular to periplasm, no gene assigned.
- L-histidine [cytosol] <-> L-histidine [periplasm]. Transport of L-Histidine by Y+ Transporter, periplasmatic, no gene assigned.
- ATP [cytosol] + Water [cytosol] + L-histidine [periplasm] -> ADP [cytosol] + proton [cytosol] + L-histidine [cytosol] + hydrogenphosphate [cytosol]. L-histidine transport via ABC system, periplasmatic (EC 3.6.3.21), no gene assigned.
- proton [periplasm] + L-histidine [periplasm] -> proton [cytosol] + L-histidine [cytosol]. L histidine transport in via proton symport, periplasmatic, no gene assigned.
- Hesperetin 3,7-Diglucuronide [extracellular space] <-> Hesperetin 3,7-Diglucuronide [periplasm]. Hesperetin 3,7-Diglucuronide diffusion extracellular to periplasm, no gene assigned.
- proton [periplasm] + Hesperetin 3,7-Diglucuronide [periplasm] -> proton [cytosol] + Hesperetin 3,7-Diglucuronide [cytosol]. Glucuronate transport in via proton symport Hesperetin 3 7-Diglucuronide, periplasmatic, no gene assigned.
- Hesperetin 3-O-Glucuronide 7-Sulfate [extracellular space] <-> Hesperetin 3-O-Glucuronide 7-Sulfate [periplasm]. Hesperetin 3-O-Glucuronide 7-Sulfate diffusion extracellular to periplasm, no gene assigned.
- proton [periplasm] + Hesperetin 3-O-Glucuronide 7-Sulfate [periplasm] -> proton [cytosol] + Hesperetin 3-O-Glucuronide 7-Sulfate [cytosol]. Glucuronate transport in via proton symport Hesperetin 3-O-Glucuronide 7-Sulfate, periplasmatic, no gene assigned.
- Hesperetin 3-O-Glucuronide (Aglycone Of Hesperidin) [extracellular space] <-> Hesperetin 3-O-Glucuronide (Aglycone Of Hesperidin) [periplasm]. Hesperetin 3-O-Glucuronide (Aglycone Of Hesperidin) diffusion extracellular to periplasm, no gene assigned.
- proton [periplasm] + Hesperetin 3-O-Glucuronide (Aglycone Of Hesperidin) [periplasm] -> proton [cytosol] + Hesperetin 3-O-Glucuronide (Aglycone Of Hesperidin) [cytosol]. Glucuronate transport in via proton symport Hesperetin 3-O-Glucuronide (Aglycone Of Hesperidin), periplasmatic, no gene assigned.
- Hesperetin 3-O-Glucuronide (Aglycone Of Hesperidin) [cytosol] -> Hesperetin 3-O-Glucuronide (Aglycone Of Hesperidin) [periplasm]. beta-glucuronidase reaction product export Hesperetin 3-O-Glucuronide (Aglycone Of Hesperidin), periplasmatic, no gene assigned.
- Hesperetin 3-O-Sulfate [cytosol] -> Hesperetin 3-O-Sulfate [periplasm]. beta-glucuronidase reaction product export Hesperetin 3-O-Sulfate, periplasmatic, no gene assigned.
- Hesperetin 3-O-Sulfate [extracellular space] <-> Hesperetin 3-O-Sulfate [periplasm]. Hesperetin 3-O-Sulfate diffusion extracellular to periplasm, no gene assigned.
- Hesperetin 7-O-Glucuronide 3-Sulfate [extracellular space] <-> Hesperetin 7-O-Glucuronide 3-Sulfate [periplasm]. Hesperetin 7-O-Glucuronide 3-Sulfate diffusion extracellular to periplasm, no gene assigned.
- proton [periplasm] + Hesperetin 7-O-Glucuronide 3-Sulfate [periplasm] -> proton [cytosol] + Hesperetin 7-O-Glucuronide 3-Sulfate [cytosol]. Glucuronate transport in via proton symport Hesperetin 7-O-Glucuronide 3-Sulfate, periplasmatic, no gene assigned.
- Hesperetin 7-O-Glucuronide (Aglycone Of Hesperidin) [extracellular space] <-> Hesperetin 7-O-Glucuronide (Aglycone Of Hesperidin) [periplasm]. Hesperetin 7-O-Glucuronide (Aglycone Of Hesperidin) diffusion extracellular to periplasm, no gene assigned.
- proton [periplasm] + Hesperetin 7-O-Glucuronide (Aglycone Of Hesperidin) [periplasm] -> proton [cytosol] + Hesperetin 7-O-Glucuronide (Aglycone Of Hesperidin) [cytosol]. Glucuronate transport in via proton symport Hesperetin 7-O-Glucuronide (Aglycone Of Hesperidin), periplasmatic, no gene assigned.
- Hesperetin 7-O-Glucuronide (Aglycone Of Hesperidin) [cytosol] -> Hesperetin 7-O-Glucuronide (Aglycone Of Hesperidin) [periplasm]. beta-glucuronidase reaction product export Hesperetin 7-O-Glucuronide (Aglycone Of Hesperidin), periplasmatic, no gene assigned.
- Hesperetin 7-O-Sulfate [cytosol] -> Hesperetin 7-O-Sulfate [periplasm]. beta-glucuronidase reaction product export Hesperetin 7-O-Sulfate, periplasmatic, no gene assigned.
- Hesperetin 7-O-Sulfate [extracellular space] <-> Hesperetin 7-O-Sulfate [periplasm]. Hesperetin 7-O-Sulfate diffusion extracellular to periplasm, no gene assigned.
- Hesperetin [cytosol] -> Hesperetin [periplasm]. beta-glucuronidase reaction product export Hesperetin, periplasmatic, no gene assigned.
- Hesperetin [extracellular space] <-> Hesperetin [periplasm]. Hesperetin diffusion extracellular to periplasm, no gene assigned.
- Hypoxanthine [extracellular space] <-> Hypoxanthine [periplasm]. Hypoxanthine diffusion extracellular to periplasm, no gene assigned.
- Hypoxanthine [periplasm] -> Hypoxanthine [cytosol]. Hypoxanthine transport irreversible, periplasmatic, no gene assigned.
- proton [extracellular space] <-> proton [periplasm]. proton diffusion extracellular to periplasm, no gene assigned.
- ibuprofen acyl glucuronide [extracellular space] <-> ibuprofen acyl glucuronide [periplasm]. ibuprofen acyl glucuronide diffusion extracellular to periplasm, no gene assigned.
- proton [periplasm] + ibuprofen acyl glucuronide [periplasm] -> proton [cytosol] + ibuprofen acyl glucuronide [cytosol]. Glucuronate transport in via proton symport ibuprofen acyl glucuronide, periplasmatic, no gene assigned.
- ibuprofen-S [cytosol] -> ibuprofen-S [periplasm]. beta-glucuronidase reaction product export ibuprofen-S, periplasmatic, no gene assigned.
- ibuprofen-S [extracellular space] <-> ibuprofen-S [periplasm]. ibuprofen-S diffusion extracellular to periplasm, no gene assigned.
- L-Idonate [extracellular space] <-> L-Idonate [periplasm]. L-Idonate diffusion extracellular to periplasm, no gene assigned.
- proton [periplasm] + L-Idonate [periplasm] <-> proton [cytosol] + L-Idonate [cytosol]. L-idonate transport via proton symport, reversible, periplasmatic (EC 3.6.3), no gene assigned.
- L-isoleucine [extracellular space] <-> L-isoleucine [periplasm]. L-isoleucine diffusion extracellular to periplasm, no gene assigned.
- ATP [cytosol] + Water [cytosol] + L-isoleucine [periplasm] -> ADP [cytosol] + proton [cytosol] + L-isoleucine [cytosol] + hydrogenphosphate [cytosol]. L-isoleucine transport via ABC system, periplasmatic, no gene assigned.
- proton [periplasm] + L-isoleucine [periplasm] <-> proton [cytosol] + L-isoleucine [cytosol]. L-isoleucine reversible transport via proton symport, periplasmatic, no gene assigned.
- Indomethacin Glucuronide [extracellular space] <-> Indomethacin Glucuronide [periplasm]. Indomethacin Glucuronide diffusion extracellular to periplasm, no gene assigned.
- proton [periplasm] + Indomethacin Glucuronide [periplasm] -> proton [cytosol] + Indomethacin Glucuronide [cytosol]. Glucuronate transport in via proton symport Indomethacin Glucuronide, periplasmatic, no gene assigned.
- Indomethacin [cytosol] -> Indomethacin [periplasm]. beta-glucuronidase reaction product export Indomethacin, periplasmatic, no gene assigned.
- Indomethacin [extracellular space] <-> Indomethacin [periplasm]. Indomethacin diffusion extracellular to periplasm, no gene assigned.
- indole-3-acetate [extracellular space] <-> indole-3-acetate [periplasm]. indole-3-acetate diffusion extracellular to periplasm, no gene assigned.
- proton [periplasm] + indole-3-acetate [periplasm] <-> proton [cytosol] + indole-3-acetate [cytosol]. Indole-3-acetate transport in via proton symport reversible, periplasmatic, no gene assigned.
- Indole [extracellular space] <-> Indole [periplasm]. Indole diffusion extracellular to periplasm, no gene assigned.
- proton [periplasm] + Indole [periplasm] <-> proton [cytosol] + Indole [cytosol]. Indole transport via proton symport, reversible, periplasmatic, no gene assigned.
- Inosine [extracellular space] <-> Inosine [periplasm]. Inosine diffusion extracellular to periplasm, no gene assigned.
- proton [periplasm] + Inosine [periplasm] <-> proton [cytosol] + Inosine [cytosol]. Inosine Transport in via Proton Symport, Reversible, periplasmatic, no gene assigned.
- Indanyl Glucuronide M1 [extracellular space] <-> Indanyl Glucuronide M1 [periplasm]. Indanyl Glucuronide M1 diffusion extracellular to periplasm, no gene assigned.
- proton [periplasm] + Indanyl Glucuronide M1 [periplasm] -> proton [cytosol] + Indanyl Glucuronide M1 [cytosol]. Glucuronate transport in via proton symport Indanyl Glucuronide M1, periplasmatic, no gene assigned.
- Indinavir [cytosol] -> Indinavir [periplasm]. beta-glucuronidase reaction product export Indinavir, periplasmatic, no gene assigned.
- Indinavir [extracellular space] <-> Indinavir [periplasm]. Indinavir diffusion extracellular to periplasm, no gene assigned.
- Isethionic acid [extracellular space] <-> Isethionic acid [periplasm]. Isethionic acid diffusion extracellular to periplasm, no gene assigned.
- ATP [cytosol] + Water [cytosol] + Isethionic acid [periplasm] -> ADP [cytosol] + proton [cytosol] + Isethionic acid [cytosol] + hydrogenphosphate [cytosol]. isethionate transport via ABC system, periplasmatic, no gene assigned.
- Isosorbide 5-Mononitrate 2-Beta-D-Glucuronide [extracellular space] <-> Isosorbide 5-Mononitrate 2-Beta-D-Glucuronide [periplasm]. Isosorbide 5-Mononitrate 2-Beta-D-Glucuronide diffusion extracellular to periplasm, no gene assigned.
- proton [periplasm] + Isosorbide 5-Mononitrate 2-Beta-D-Glucuronide [periplasm] -> proton [cytosol] + Isosorbide 5-Mononitrate 2-Beta-D-Glucuronide [cytosol]. Glucuronate transport in via proton symport Isosorbide 5-Mononitrate 2-Beta-D-Glucuronide, periplasmatic, no gene assigned.
- Isosorbide 5-Mononitrate [cytosol] -> Isosorbide 5-Mononitrate [periplasm]. beta-glucuronidase reaction product export Isosorbide 5-Mononitrate, periplasmatic, no gene assigned.
- Isosorbide 5-Mononitrate [extracellular space] <-> Isosorbide 5-Mononitrate [periplasm]. Isosorbide 5-Mononitrate  diffusion extracellular to periplasm, no gene assigned.
- Ketoprofen Glucuronide [extracellular space] <-> Ketoprofen Glucuronide [periplasm]. Ketoprofen Glucuronide diffusion extracellular to periplasm, no gene assigned.
- proton [periplasm] + Ketoprofen Glucuronide [periplasm] -> proton [cytosol] + Ketoprofen Glucuronide [cytosol]. Glucuronate transport in via proton symport Ketoprofen Glucuronide, periplasmatic, no gene assigned.
- Ketoprofen (2-(3-Benzoylphenyl)Propionic Acid) [cytosol] -> Ketoprofen (2-(3-Benzoylphenyl)Propionic Acid) [periplasm]. beta-glucuronidase reaction product export Ketoprofen (2-(3-Benzoylphenyl)Propionic Acid), periplasmatic, no gene assigned.
- Ketoprofen (2-(3-Benzoylphenyl)Propionic Acid) [extracellular space] <-> Ketoprofen (2-(3-Benzoylphenyl)Propionic Acid) [periplasm]. Ketoprofen (2-(3-Benzoylphenyl)Propionic Acid) diffusion extracellular to periplasm, no gene assigned.
- potassium [extracellular space] <-> potassium [periplasm]. potassium diffusion extracellular to periplasm, no gene assigned.
- potassium [periplasm] <-> potassium [cytosol]. potassium transport via uniport reversible (facilitated diffusion), periplasmatic, no gene assigned.
- proton [periplasm] + potassium [cytosol] -> proton [cytosol] + potassium [periplasm]. potassium proton antiporter irreversible, periplasmatic, no gene assigned.
- Lactulose [extracellular space] <-> Lactulose [periplasm]. Lactulose diffusion extracellular to periplasm, no gene assigned.
- proton [periplasm] + Lactulose [periplasm] <-> proton [cytosol] + Lactulose [cytosol]. Lactulose transport via proton symport, periplasmatic, no gene assigned.
- D-lactate [extracellular space] <-> D-lactate [periplasm]. D-lactate diffusion extracellular to periplasm, no gene assigned.
- proton [periplasm] + D-lactate [periplasm] <-> proton [cytosol] + D-lactate [cytosol]. D-Lactate Transport via Proton Symport, periplasmatic, no gene assigned.
- L-lactate [extracellular space] <-> L-lactate [periplasm]. L-lactate diffusion extracellular to periplasm, no gene assigned.
- proton [periplasm] + L-lactate [periplasm] <-> proton [cytosol] + L-lactate [cytosol]. L-Lactate Reversible Transport via Proton Symport, periplasmatic, no gene assigned.
- Lactose [extracellular space] <-> Lactose [periplasm]. Lactose diffusion extracellular to periplasm, no gene assigned.
- ATP [cytosol] + Water [cytosol] + Lactose [periplasm] -> ADP [cytosol] + proton [cytosol] + Lactose [cytosol] + hydrogenphosphate [cytosol]. lactose transport via ABC system (import), periplasmatic, no gene assigned.
- proton [periplasm] + Lactose [periplasm] <-> proton [cytosol] + Lactose [cytosol]. Lactose transport via proton symport, periplasmatic, no gene assigned.
- L-cysteate(1-) [extracellular space] <-> L-cysteate(1-) [periplasm]. L-cysteate(1-) diffusion extracellular to periplasm, no gene assigned.
- L-cysteate(1-) [periplasm] + ATP [cytosol] + Water [cytosol] -> L-cysteate(1-) [cytosol] + ADP [cytosol] + proton [cytosol] + hydrogenphosphate [cytosol]. L-cysteate transport via ABC system, periplasmatic, no gene assigned.
- L-leucine [extracellular space] <-> L-leucine [periplasm]. L-leucine diffusion extracellular to periplasm, no gene assigned.
- ATP [cytosol] + Water [cytosol] + L-leucine [periplasm] -> ADP [cytosol] + proton [cytosol] + L-leucine [cytosol] + hydrogenphosphate [cytosol]. L-leucine transport via ABC system, periplasmatic, no gene assigned.
- proton [periplasm] + L-leucine [periplasm] <-> proton [cytosol] + L-leucine [cytosol]. L-leucine reversible transport via proton symport, periplasmatic, no gene assigned.
- Losartan-E3174/ losartan-M6 [cytosol] -> Losartan-E3174/ losartan-M6 [periplasm]. beta-glucuronidase reaction product export Losartan-E3174/ losartan-M6, periplasmatic, no gene assigned.
- Losartan-E3174/ losartan-M6 [extracellular space] <-> Losartan-E3174/ losartan-M6 [periplasm]. Losartan-E3174/ losartan-M6 diffusion extracellular to periplasm, no gene assigned.
- Losartan-N1-glucuronide [extracellular space] <-> Losartan-N1-glucuronide [periplasm]. Losartan-N1-glucuronide diffusion extracellular to periplasm, no gene assigned.
- proton [periplasm] + Losartan-N1-glucuronide [periplasm] -> proton [cytosol] + Losartan-N1-glucuronide [cytosol]. Glucuronate transport in via proton symport Losartan-N1-glucuronide, periplasmatic, no gene assigned.
- Losartan-M4 (glucuronide derivative) [extracellular space] <-> Losartan-M4 (glucuronide derivative) [periplasm]. Losartan-M4 (glucuronide derivative) diffusion extracellular to periplasm, no gene assigned.
- proton [periplasm] + Losartan-M4 (glucuronide derivative) [periplasm] -> proton [cytosol] + Losartan-M4 (glucuronide derivative) [cytosol]. Glucuronate transport in via proton symport Losartan-M4 (glucuronide derivative), periplasmatic, no gene assigned.
- Losartan-N2-glucuronide / Losartan-M7 [extracellular space] <-> Losartan-N2-glucuronide / Losartan-M7 [periplasm]. Losartan-N2-glucuronide / Losartan-M7 diffusion extracellular to periplasm, no gene assigned.
- proton [periplasm] + Losartan-N2-glucuronide / Losartan-M7 [periplasm] -> proton [cytosol] + Losartan-N2-glucuronide / Losartan-M7 [cytosol]. Glucuronate transport in via proton symport Losartan-N2-glucuronide / Losartan-M7, periplasmatic, no gene assigned.
- Losartan [cytosol] -> Losartan [periplasm]. beta-glucuronidase reaction product export Losartan, periplasmatic, no gene assigned.
- Losartan [extracellular space] <-> Losartan [periplasm]. Losartan diffusion extracellular to periplasm, no gene assigned.
- Glycodeoxycholic Acid [extracellular space] <-> Glycodeoxycholic Acid [periplasm]. Glycodeoxycholic Acid diffusion extracellular to periplasm, no gene assigned.
- Maltohexaose [extracellular space] <-> Maltohexaose [periplasm]. Maltohexaose diffusion extracellular to periplasm, no gene assigned.
- ATP [cytosol] + Water [cytosol] + Maltohexaose [periplasm] -> ADP [cytosol] + proton [cytosol] + Maltohexaose [cytosol] + hydrogenphosphate [cytosol]. maltohexaose transport via ABC system, periplasmatic, no gene assigned.
- maltotriose [extracellular space] <-> maltotriose [periplasm]. maltotriose diffusion extracellular to periplasm, no gene assigned.
- ATP [cytosol] + Water [cytosol] + maltotriose [periplasm] -> ADP [cytosol] + proton [cytosol] + maltotriose [cytosol] + hydrogenphosphate [cytosol]. Maltotriose transport via ABC system, periplasmatic (EC 3.6.3), no gene assigned.
- Maltose [extracellular space] <-> Maltose [periplasm]. Maltose diffusion extracellular to periplasm, no gene assigned.
- ATP [cytosol] + Water [cytosol] + Maltose [periplasm] -> ADP [cytosol] + proton [cytosol] + Maltose [cytosol] + hydrogenphosphate [cytosol]. maltose transport via ABC system, periplasmatic (EC 3.6.3.19), no gene assigned.
- Maltose [periplasm] + Phosphoenolpyruvate [cytosol] -> Maltose 6-phosphate [cytosol] + Pyruvate [cytosol]. maltose transport via PEP:Pyr PTS, periplasmatic, no gene assigned.
- L-malate [extracellular space] <-> L-malate [periplasm]. (S)-malate(2-) diffusion extracellular to periplasm, no gene assigned.
- 2 proton [periplasm] + L-malate [periplasm] -> 2 proton [cytosol] + L-malate [cytosol]. Malate transport via proton symport (2 H), periplasmatic, no gene assigned.
- proton [periplasm] + L-malate [periplasm] <-> proton [cytosol] + L-malate [cytosol]. L-malate reversible transport via proton symport, periplasmatic, no gene assigned.
- D-Mannose 6-phosphate [extracellular space] <-> D-Mannose 6-phosphate [periplasm]. D-Mannose 6-phosphate diffusion extracellular to periplasm, no gene assigned.
- D-Mannose 6-phosphate [periplasm] + 2 hydrogenphosphate [cytosol] -> D-Mannose 6-phosphate [cytosol] + 2 hydrogenphosphate [periplasm]. Mannose-6-phosphate transport via phosphate antiport, periplasmatic, no gene assigned.
- mannotriose (beta-1,4) [extracellular space] <-> mannotriose (beta-1,4) [periplasm]. mannotriose (beta-1,4) diffusion extracellular to periplasm, no gene assigned.
- ATP [cytosol] + Water [cytosol] + mannotriose (beta-1,4) [periplasm] -> ADP [cytosol] + proton [cytosol] + mannotriose (beta-1,4) [cytosol] + hydrogenphosphate [cytosol]. mannotriose transport via ABC transporter, periplasmatic, no gene assigned.
- D-Mannose [extracellular space] <-> D-Mannose [periplasm]. D-Mannose diffusion extracellular to periplasm, no gene assigned.
- ATP [cytosol] + Water [cytosol] + D-Mannose [periplasm] -> ADP [cytosol] + proton [cytosol] + D-Mannose [cytosol] + hydrogenphosphate [cytosol]. mannose transport via ABC transporter, periplasmatic, no gene assigned.
- D-Mannose [periplasm] + Phosphoenolpyruvate [cytosol] -> D-Mannose 6-phosphate [cytosol] + Pyruvate [cytosol]. D-mannose transport via PEP:Pyr PTS, periplasmatic, no gene assigned.
- Midazolam-Glucuronide [extracellular space] <-> Midazolam-Glucuronide [periplasm]. Midazolam-Glucuronide diffusion extracellular to periplasm, no gene assigned.
- proton [periplasm] + Midazolam-Glucuronide [periplasm] -> proton [cytosol] + Midazolam-Glucuronide [cytosol]. Glucuronate transport in via proton symport Midazolam-glucuronide, periplasmatic, no gene assigned.
- Midazolam Glucuronide [extracellular space] <-> Midazolam Glucuronide [periplasm]. Midazolam Glucuronide diffusion extracellular to periplasm, no gene assigned.
- proton [periplasm] + Midazolam Glucuronide [periplasm] -> proton [cytosol] + Midazolam Glucuronide [cytosol]. Glucuronate transport in via proton symport Midazolam Glucuronide, periplasmatic, no gene assigned.
- Midazolam [cytosol] -> Midazolam [periplasm]. beta-glucuronidase reaction product export Midazolam, periplasmatic, no gene assigned.
- Midazolam [extracellular space] <-> Midazolam [periplasm]. Midazolam diffusion extracellular to periplasm, no gene assigned.
- Melibiose [extracellular space] <-> Melibiose [periplasm]. Melibiose diffusion extracellular to periplasm, no gene assigned.
- proton [periplasm] + Melibiose [periplasm] <-> proton [cytosol] + Melibiose [cytosol]. Melibiose transport in via symport, reversible, periplasmatic, no gene assigned.
- methanol [extracellular space] <-> methanol [periplasm]. methanol diffusion extracellular to periplasm, no gene assigned.
- methanol [periplasm] <-> methanol [cytosol]. Methanol Diffusion, periplasmatic, no gene assigned.
- L-methionyl-L-alanine [extracellular space] <-> L-methionyl-L-alanine [periplasm]. L-methionyl-L-alanine diffusion extracellular to periplasm, no gene assigned.
- ATP [cytosol] + Water [cytosol] + L-methionyl-L-alanine [periplasm] -> ADP [cytosol] + proton [cytosol] + L-methionyl-L-alanine [cytosol] + hydrogenphosphate [cytosol]. L-methionyl-L-alanine transport via ABC system, periplasmatic, no gene assigned.
- L-methionine-R-sulfoxide [extracellular space] <-> L-methionine-R-sulfoxide [periplasm]. L-methionine-R-sulfoxide diffusion extracellular to periplasm, no gene assigned.
- ATP [cytosol] + Water [cytosol] + L-methionine-R-sulfoxide [periplasm] -> ADP [cytosol] + proton [cytosol] + L-methionine-R-sulfoxide [cytosol] + hydrogenphosphate [cytosol]. L-methionine R-oxide transport via ABC system, periplasmatic, no gene assigned.
- L-Methionine Sulfoxide [extracellular space] <-> L-Methionine Sulfoxide [periplasm]. L-Methionine Sulfoxide diffusion extracellular to periplasm, no gene assigned.
- ATP [cytosol] + Water [cytosol] + L-Methionine Sulfoxide [periplasm] -> ADP [cytosol] + proton [cytosol] + L-Methionine Sulfoxide [cytosol] + hydrogenphosphate [cytosol]. L-methionine S-oxide transport via ABC system, periplasmatic, no gene assigned.
- D-Methionine [extracellular space] <-> D-Methionine [periplasm]. D-Methionine diffusion extracellular to periplasm, no gene assigned.
- ATP [cytosol] + Water [cytosol] + D-Methionine [periplasm] -> ADP [cytosol] + proton [cytosol] + D-Methionine [cytosol] + hydrogenphosphate [cytosol]. D-methionine transport via ABC system, periplasmatic, no gene assigned.
- L-methionine [extracellular space] <-> L-methionine [periplasm]. L-methionine diffusion extracellular to periplasm, no gene assigned.
- magnesium [extracellular space] <-> magnesium [periplasm]. magnesium diffusion extracellular to periplasm, no gene assigned.
- ATP [cytosol] + Water [cytosol] + magnesium [periplasm] -> ADP [cytosol] + proton [cytosol] + magnesium [cytosol] + hydrogenphosphate [cytosol]. magnesium transport via ABC system, periplasmatic, no gene assigned.
- magnesium [cytosol] <-> magnesium [periplasm]. magnesium transport in/out via permease (no H+), periplasmatic, no gene assigned.
- Misonidazole Glucuronide [extracellular space] <-> Misonidazole Glucuronide [periplasm]. Misonidazole Glucuronide diffusion extracellular to periplasm, no gene assigned.
- proton [periplasm] + Misonidazole Glucuronide [periplasm] -> proton [cytosol] + Misonidazole Glucuronide [cytosol]. Glucuronate transport in via proton symport Misonidazole Glucuronide, periplasmatic, no gene assigned.
- Misonidazole [cytosol] -> Misonidazole [periplasm]. beta-glucuronidase reaction product export Misonidazole, periplasmatic, no gene assigned.
- Misonidazole [extracellular space] <-> Misonidazole [periplasm]. Misonidazole diffusion extracellular to periplasm, no gene assigned.
- Menaquinone 8 [cytosol] <-> Menaquinone 8 [periplasm]. Menaquinone Secretion/ Uptake (Menaquinone 8), periplasmatic, no gene assigned.
- Menaquinone 8 [extracellular space] <-> Menaquinone 8 [periplasm]. Menaquinone 8 diffusion extracellular to periplasm, no gene assigned.
- Mn2+ [extracellular space] <-> Mn2+ [periplasm]. Mn2+ diffusion extracellular to periplasm, no gene assigned.
- proton [periplasm] + Mn2+ [periplasm] -> proton [cytosol] + Mn2+ [cytosol]. manganese transport in via proton symport, periplasmatic, no gene assigned.
- D-Mannitol [extracellular space] <-> D-Mannitol [periplasm]. D-Mannitol diffusion extracellular to periplasm, no gene assigned.